A KEGG organism pathway
Organism: Xanthomonas citri subsp. citri Aw12879 (Prokaryotes > Bacteria > other Gammaproteobacteria > Xanthomonas)
Projected from a reference pathway through KEGG orthologs, so not all of it need apply to this organism.

[Reaction sequence 1]
1. D-Galactonate => 2-Dehydro-3-deoxy-D-galactonate. D-Galactonate <=> 2-Dehydro-3-deoxy-D-galactonate + H2O (R03033, EC 4.2.1.6). Catalysed by galactonate dehydratase: dgoA (XCAW_02303).
2. 2-Dehydro-3-deoxy-D-galactonate => 2-Dehydro-3-deoxy-6-phospho-D-galactonate. ATP + 2-Dehydro-3-deoxy-D-galactonate <=> ADP + 2-Dehydro-3-deoxy-6-phospho-D-galactonate (R03387, EC 2.7.1.58). Catalysed by 2-dehydro-3-deoxygalactonokinase: dgoK (XCAW_02305).
3. 2-Dehydro-3-deoxy-6-phospho-D-galactonate => D-Glyceraldehyde 3-phosphate. 2-Dehydro-3-deoxy-6-phospho-D-galactonate <=> Pyruvate + D-Glyceraldehyde 3-phosphate (R01064, EC 4.1.2.21). Catalysed by 2-dehydro-3-deoxyphosphogalactonate aldolase: eda (XCAW_02302).
4. D-Glyceraldehyde 3-phosphate => 3-Phospho-D-glyceroyl phosphate. D-Glyceraldehyde 3-phosphate + Orthophosphate + NAD+ <=> 3-Phospho-D-glyceroyl phosphate + NADH + H+ (R01061, EC 1.2.1.12). Catalysed by glyceraldehyde 3-phosphate dehydrogenase (phosphorylating): gapA (XCAW_04044).
5. 3-Phospho-D-glyceroyl phosphate => 3-Phospho-D-glycerate. ATP + 3-Phospho-D-glycerate <=> ADP + 3-Phospho-D-glyceroyl phosphate (R01512, EC 2.7.2.3). Catalysed by phosphoglycerate kinase: pgk (XCAW_04040).

[Further reactions]
D-Galactose <=> alpha-D-Galactose (R10619, EC 5.1.3.3). Catalysed by aldose 1-epimerase: galM (XCAW_03064).
UDP-alpha-D-galactose <=> UDP-alpha-D-galactofuranose (R00505, EC 5.4.99.9). Catalysed by UDP-galactopyranose mutase: glf (XCAW_04443).
D-Tagatose 6-phosphate <=> D-Tagatose 1,6-bisphosphate. D-Tagatose 6-phosphate + ATP <=> D-Tagatose 1,6-bisphosphate + ADP (R03236, EC 2.7.1.11). Catalysed by ATP-dependent phosphofructokinase / diphosphate-dependent phosphofructokinase: pfkA (XCAW_04132).
D-Galactose => D-Galactono-1,4-lactone. D-Galactose + NAD+ <=> D-Galactono-1,4-lactone + NADH + H+ (R01094, EC 1.1.1.48). Catalysed by D-galactose 1-dehydrogenase: dgd (XCAW_03785).
D-Galactose => D-Galactono-1,4-lactone. D-Galactose + NADP+ <=> D-Galactono-1,4-lactone + NADPH + H+ (R01097, EC 1.1.1.48). Catalysed by D-galactose 1-dehydrogenase: dgd.
Lactose => alpha-D-Glucose + D-Galactose. Lactose + H2O <=> alpha-D-Glucose + D-Galactose (R01678, EC 3.2.1.23). Catalysed by beta-galactosidase: lacZ (XCAW_00047), lacZ (XCAW_03040), lacZ (XCAW_03874).
alpha-D-Glucose <=> alpha-D-Glucose 6-phosphate. ATP + alpha-D-Glucose <=> ADP + alpha-D-Glucose 6-phosphate (R01786, EC 2.7.1.2). Catalysed by glucokinase: glk (XCAW_01752), glk (XCAW_03356), glk (XCAW_03406).
Galactan => D-Galactose. Galactan + H2O <=> D-Galactose + Galactan (R01105, EC 3.2.1.23). Catalysed by beta-galactosidase: lacZ; beta-galactosidase: lacA (XCAW_03365), lacA (XCAW_03371).
Sucrose => D-Glucose + D-Fructose. Sucrose + H2O <=> D-Fructose + D-Glucose (R00801, EC 3.2.1.20). Catalysed by alpha-glucosidase: susB (XCAW_01013), XCAW_02280, amyA (XCAW_02284), amyA (XCAW_02627).
D-Glucose 1-phosphate <=> UDP-glucose. UTP + D-Glucose 1-phosphate <=> Diphosphate + UDP-glucose (R00289, EC 2.7.7.9). Catalysed by UTP--glucose-1-phosphate uridylyltransferase: galU (XCAW_01957).
D-Glucose 1-phosphate <=> alpha-D-Glucose 6-phosphate (R00959, EC 5.4.2.2). Catalysed by phosphomannomutase / phosphoglucomutase: cpsG (XCAW_00367), xanA (XCAW_04279).

The pathway described above: Galactose metabolism - Xanthomonas citri subsp. citri Aw12879
KEGG pathway xci00052
Class: Metabolism > Carbohydrate metabolism

[Modules complete in this genome]
Galactonate degradation, De Ley-Doudoroff pathway, galactonate => glycerate-3P (M00552)
